# Cardiolipin Biosynthesis CL(18:1(9Z)/18:0/18:2(9Z,12Z)/14:0) (SMP0291906)

Organism: Mus musculus
Category: Metabolite Pathway / Metabolic

## Summary
Cardiolipin (CL) is an important component of the inner mitochondrial membrane where it constitutes about 20% of the total lipid composition. It is essential for the optimal function of numerous enzymes that are involved in mitochondrial energy metabolism (Wikipedia). Cardiolipin biosynthesis occurs mainly in the mitochondria, but there also exists an alternative synthesis route for CDP-diacylglycerol that takes place in the endoplasmic reticulum. This second route may supplement this pathway. All membrane-localized enzymes are coloured dark green in the image. First, dihydroxyacetone phosphate (or glycerone phosphate) from glycolysis is used by the cytosolic enzyme glycerol-3-phosphate dehydrogenase [NAD(+)] to synthesize sn-glycerol 3-phosphate. Second, the mitochondrial outer membrane enzyme glycerol-3-phosphate acyltransferase esterifies an acyl-group to the sn-1 position of sn-glycerol 3-phosphate to form 1-acyl-sn-glycerol 3-phosphate (lysophosphatidic acid or LPA). Third, the enzyme 1-acyl-sn-glycerol-3-phosphate acyltransferase converts LPA into phosphatidic acid (PA or 1,2-diacyl-sn-glycerol 3-phosphate) by esterifying an acyl-group to the sn-2 position of the glycerol backbone. PA is then transferred to the inner mitochondrial membrane to continue cardiolipin synthesis. Fourth, magnesium-dependent phosphatidate cytidylyltransferase catalyzes the conversion of PA into CDP-diacylglycerol. Fifth, CDP-diacylglycerol--glycerol-3-phosphate 3-phosphatidyltransferase synthesizes phosphatidylglycerophosphate (PGP). Sixth, phosphatidylglycerophosphatase and protein-tyrosine phosphatase dephosphorylates PGP to form phosphatidylglycerol (PG). Last, cardiolipin synthase catalyzes the synthesis of cardiolipin by transferring a phosphatidyl group from a second CDP-diacylglycerol to PG. It requires a divalent metal cation cofactor.

## Reactions among these elements
1. Dihydroxyacetone phosphate + NADH => Glycerol 3-phosphate + NAD; catalyst: Glycerol-3-phosphate dehydrogenase [NAD(+)], cytoplasmic (Gpd1)
2. Oleoyl-CoA + Glycerol 3-phosphate => Coenzyme A + LysoPA(18:1(9Z)/0:0); catalyst: Glycerol-3-phosphate acyltransferase (Gpam), glycerol-3-phosphate acyltransferase
3. LysoPA(18:1(9Z)/0:0) + Stearoyl-CoA => PA(18:1(9Z)/18:0) + Coenzyme A; catalyst: 1-Acyl-sn-glycerol-3-phosphate acyltransferase epsilon (Agpat5)
4. Cytidine triphosphate + PA(18:1(9Z)/18:0) => Pyrophosphate + CDP-DG(18:1(9Z)/18:0); catalyst: Phosphatidate cytidylyltransferase 2 (Cds2)
5. CDP-DG(18:1(9Z)/18:0) + Glycerol 3-phosphate => PGP(18:1(9Z)/18:0) + Cytidine monophosphate; catalyst: CDP-diacylglycerol--glycerol-3-phosphate 3-phosphatidyltransferase, mitochondrial (Pgs1)

## Proteins
Glycerol-3-phosphate dehydrogenase [NAD(+)], cytoplasmic (Gpd1, P13707); Glycerol-3-phosphate dehydrogenase [NAD(+)], cytoplasmic (Gpd1, Q5DTS5); 1-Acyl-sn-glycerol-3-phosphate acyltransferase epsilon (Agpat5, Q9D1E8); 1-acyl-sn-glycerol-3-phosphate acyltransferase epsilon (Agpat5, Q8CGN6); Phosphatidate cytidylyltransferase 2 (Cds2, Q99L43); Phosphatidate cytidylyltransferase 2 (Cds2, Q6NSU1); CDP-diacylglycerol--glycerol-3-phosphate 3-phosphatidyltransferase, mitochondrial (Pgs1, Q8BHF7); CDP-diacylglycerol--glycerol-3-phosphate 3-phosphatidyltransferase, mitochondrial (Pgs1, Q8R4R7); Phosphatidylglycerophosphatase and protein-tyrosine phosphatase 1 (Ptpmt1, Q66GT5); Phosphatidylglycerophosphatase and protein-tyrosine phosphatase 1 (Ptpmt1, Q9D622); Glycerol-3-phosphate acyltransferase; Cardiolipin synthase

## Genes in the diagram
Gpam, Crls1

## Metabolites
CDP-DG(18:1(9Z)/18:0); Coenzyme A; Cytidine monophosphate; Cytidine triphosphate; Dihydroxyacetone phosphate; Glycerol 3-phosphate; Hydrogen Ion; LysoPA(18:1(9Z)/0:0); NAD; NADH; Oleoyl-CoA; PA(18:1(9Z)/18:0); PG(16:0/16:0); PGP(18:1(9Z)/18:0); Phosphate; Pyrophosphate; Stearoyl-CoA; Water

## References
PMID 3027100, PMID 3755721, PMID 3015943, PMID 1721057, PMID 16682971, PMID 16141072